Histidine metabolism in Acinetobacter baumannii Ab11111
Subsystem of AGORA2 Acinetobacter baumannii Ab11111, a genome-scale metabolic model of Acinetobacter baumannii Ab11111, version 2.01. It holds 17 reactions and 22 genes.

reaction | equation | compartment | EC | gene rule | PMID
ATP phosphoribosyltransferase | ATP + 5-Phospho-alpha-D-ribose 1-diphosphate -> Diphosphate + 1-(5-Phosphoribosyl)-ATP | cytosol | 2.4.2.17 | 1168588.3.2609_2.peg | -
phosphoribosyl-ATP pyrophosphatase | Water + 1-(5-Phosphoribosyl)-ATP -> proton + Diphosphate + 1-(5-Phosphoribosyl)-AMP | cytosol | 3.6.1.31 | 1168588.3.3521_5_4.peg | -
phosphoribosyl-AMP cyclohydrolase | Water + 1-(5-Phosphoribosyl)-AMP -> 1-(5-Phosphoribosyl)-5-[(5-phosphoribosylamino)methylideneamino]imidazole-4-carboxamide | cytosol | 3.5.4.19 | 1168588.3.3521_5_4.peg | -
1-(5-phosphoribosyl)-5-[(5-phosphoribosylamino)methylideneamino)imidazole-4-carboxamide isomerase | 1-(5-Phosphoribosyl)-5-[(5-phosphoribosylamino)methylideneamino]imidazole-4-carboxamide <-> 5-[(5-phospho-1-deoxyribulos-1-ylamino)methylideneamino]-1-(5-phosphoribosyl)imidazole-4-carboxamide | cytosol | 5.3.1.16 | 1168588.3.296_6.peg | -
Imidazole-glycerol-3-phosphate synthase | L-glutamine + 5-[(5-phospho-1-deoxyribulos-1-ylamino)methylideneamino]-1-(5-phosphoribosyl)imidazole-4-carboxamide -> 5-Amino-1-(5-Phospho-D-ribosyl)imidazole-4-carboxamide + D-erythro-1-(Imidazol-4-yl)glycerol 3-phosphate + L-glutamate + proton | cytosol | 2.4.2.- | 1168588.3.299_7.peg | -
imidazoleglycerol-phosphate dehydratase | D-erythro-1-(Imidazol-4-yl)glycerol 3-phosphate -> Water + 3-(Imidazol-4-yl)-2-oxopropyl phosphate | cytosol | 4.2.1.19 | 1168588.3.300_8.peg | -
Histidinol-phosphate aminotransferase (EC 2.6.1.9) | 2-Oxoglutarate + L-Histidinol phosphate <-> L-glutamate + 3-(Imidazol-4-yl)-2-oxopropyl phosphate | cytosol | 2.6.1.9 | 1168588.3.3236_9.peg | -
histidinol-phosphatase | Water + L-Histidinol phosphate -> L-Histidinol + hydrogenphosphate | cytosol | 3.1.3.15 | - | -
histidinol dehydrogenase | Water + L-Histidinol + 2 Nicotinamide adenine dinucleotide -> 3 proton + L-histidine + 2 Nicotinamide adenine dinucleotide - reduced | cytosol | 1.1.1.23 | 1168588.3.3237_15.peg | -
Histidase | L-histidine -> Ammonium + Urocanate | cytosol | 4.3.1.3 | W9G_RS04995 | -
Urocanase | Water + Urocanate -> 4-Imidazolone-5-propanoate | cytosol | 4.2.1.49 | W9G_RS04990 | -
Imidazolonepropionase | 4-Imidazolone-5-propanoate + Water -> N-Formimidoyl-L-glutamate + proton | cytosol | 3.5.2.7 | W9G_RS05005 | -
formimidoylglutamase | N-Formimidoyl-L-glutamate + Water + proton -> Formamide + L-glutamate | cytosol | 3.5.3.8 | W9G_RS05010 | -
L-histidinol:NAD+ oxidoreductase | L-Histidinol + Nicotinamide adenine dinucleotide <-> proton + L-Histidinal + Nicotinamide adenine dinucleotide - reduced | cytosol | - | W9G_RS20405 | -
L-histidinal:NAD+ oxidoreductase | Water + L-Histidinal + Nicotinamide adenine dinucleotide -> 2 proton + L-histidine + Nicotinamide adenine dinucleotide - reduced | cytosol | - | W9G_RS20405 | -
Imidazole Acetaldeyde Dehydrogenase | Water + imidazole-4-acetaldehyde + Nicotinamide adenine dinucleotide -> 2 proton + imidazol-4-ylacetate + Nicotinamide adenine dinucleotide - reduced | cytosol | 1.2.1.3 | W9G_RS10050 or W9G_RS16290 or W9G_RS11830 or W9G_RS21325 or W9G_RS13485 or W9G_RS10285 or W9G_RS18885 | -
iad[c] amidohydrolase | Water + Indole-3-acetamide -> indole-3-acetate + Ammonium | cytosol | 3.5.1.4 | W9G_RS18325 or W9G_RS12275 or W9G_RS13885 | -

Genes: 1168588.3.2609_2.peg, W9G_RS05010, W9G_RS04995, 1168588.3.3237_15.peg, W9G_RS20405, 1168588.3.3236_9.peg, 1168588.3.299_7.peg, 1168588.3.300_8.peg, W9G_RS10050, W9G_RS16290, W9G_RS11830, W9G_RS21325, W9G_RS13485, W9G_RS10285, W9G_RS18885, W9G_RS18325, W9G_RS12275, W9G_RS13885, W9G_RS05005, 1168588.3.3521_5_4.peg, 1168588.3.296_6.peg, W9G_RS04990